A KEGG organism pathway
Organism: Pseudoalteromonas maricaloris SCSIO 43202 (Prokaryotes > Bacteria > other Gammaproteobacteria > Pseudoalteromonas)
The steps and any description are KEGG's general ones. This genome's genes are matched to them by orthology.

Reactions
  Cyclohexane-1-carboxylate => trans-4-Hydroxycyclohexanecarboxylate. Cyclohexane-1-carboxylate + 2 Reduced ferredoxin + Oxygen + 2 H+ <=> trans-4-Hydroxycyclohexanecarboxylate + 2 Oxidized ferredoxin + H2O (R13327, EC 1.14.15.40). Catalysed by ferredoxin, 2Fe-2S: fdx (CTT31_15340).
  2-Hydroxymuconate <=> gamma-Oxalocrotonate (R03966, EC 5.3.2.6). Catalysed by 4-oxalocrotonate tautomerase: CTT31_18495.
  3-Oxoadipyl-CoA => Succinyl-CoA + Acetyl-CoA. Succinyl-CoA + Acetyl-CoA <=> CoA + 3-Oxoadipyl-CoA (R00829, EC 2.3.1.16). Catalysed by acetyl-CoA acyltransferase: CTT31_00045, fadI (CTT31_19515).
  3-Hydroxypimeloyl-CoA => 3-Oxopimeloyl-CoA. 3-Hydroxypimeloyl-CoA + NAD+ <=> 3-Oxopimeloyl-CoA + NADH + H+ (R05305, EC 1.1.1.35). Catalysed by 3-hydroxyacyl-CoA dehydrogenase / enoyl-CoA hydratase / 3-hydroxybutyryl-CoA epimerase: CTT31_19520; 3-hydroxyacyl-CoA dehydrogenase / enoyl-CoA hydratase / 3-hydroxybutyryl-CoA epimerase / enoyl-CoA isomerase: CTT31_00050.
  3-Oxopimeloyl-CoA => Glutaryl-CoA. 3-Oxopimeloyl-CoA + CoA <=> Glutaryl-CoA + Acetyl-CoA (R05586, EC 2.3.1.16). Catalysed by acetyl-CoA acyltransferase: CTT31_00045, fadI.
  Crotonoyl-CoA => (S)-3-Hydroxybutanoyl-CoA. (S)-3-Hydroxybutanoyl-CoA <=> Crotonoyl-CoA + H2O (R03026, EC 4.2.1.17). Catalysed by 3-hydroxyacyl-CoA dehydrogenase / enoyl-CoA hydratase / 3-hydroxybutyryl-CoA epimerase: CTT31_19520; 3-hydroxyacyl-CoA dehydrogenase / enoyl-CoA hydratase / 3-hydroxybutyryl-CoA epimerase / enoyl-CoA isomerase: CTT31_00050.
  Acetoacetyl-CoA => Acetyl-CoA. 2 Acetyl-CoA <=> CoA + Acetoacetyl-CoA (R00238, EC 2.3.1.16, 2.3.1.9). Catalysed by acetyl-CoA C-acetyltransferase: CTT31_09900; acetyl-CoA acyltransferase: CTT31_00045, fadI.
  Glutaconyl-1-CoA => Crotonoyl-CoA. Glutaconyl-1-CoA <=> Crotonoyl-CoA + CO2 (R03028, EC 1.3.8.6, 7.2.4.5). Catalysed by carboxybiotin decarboxylase: CTT31_13175.

The pathway described above: Benzoate degradation - Pseudoalteromonas maricaloris SCSIO 43202
KEGG pathway pfli00362
Class: Metabolism > Xenobiotics biodegradation and metabolism
